One subsystem of AGORA2 Salmonella enterica subsp enterica serovar Newport str SL317, a genome-scale metabolic model of Salmonella enterica subsp enterica serovar Newport str SL317, version 2.01: 38 reactions and 40 genes.

1. R07384
   CMP + 2 H+ + Plasmenylethanolamine <=> 1-Alkenyl-2-acylglycerol + CDP-ethanolamine(1-)  (cytosol)
   Genes: WP_000964141.1 or SNSL317_RS15565

2. Ethanolamine ammonia-lyase, EC 4.3.1.7
   Ethanolamine => Acetaldehyde + Ammonium  (cytosol)
   Genes: (WP_000769990.1 or SNSL317_RS25120) or (WP_000372354.1 or SNSL317_RS25125) or (SNSL317_RS26580 or WP_000423763.1)

3. Ethanolamine phosphorylase, EC 4.99.1.-
   Ethanolamine + phosphate => (2-Aminoethyl)phosphonate + Hydrogen peroxide  (cytosol)
   Genes: SNSL317_RS19135 or SNSL317_RS23310

4. glucosamine-1-phosphate N-acetyltransferase, EC 2.3.1.157
   Acetyl-CoA + D-Glucosamine 1-phosphate => N-Acetyl-D-glucosamine 1-phosphate + CoA + H+  (cytosol)
   Genes: 454168.5.2033_5_4.peg

5. glutamine synthetase (uaaAgld), EC 6.3.1.2
   ATP + Ammonium + Undecaprenyl-diphospho-N-acetylmuramoyl-(N-acetylglucosamine)-L-alanyl-D-glutamyl-L-lysyl-D-alanyl-D-alanine => ADP + H+ + phosphate + Undecaprenyl-diphospho-N-acetylmuramoyl-(N-acetylglucosamine)-L-alanyl-D-glutaminyl-L-lysyl-D-alanyl-D-alanine  (cytosol)
   Genes: SNSL317_RS27065

6. Hexadecanoyl(palmitoyl)-glycerol-3-phosphate O-acyltransferase
   Glycerol 3-phosphate + fa6coa,Iso-C16:0 CoA Isohexadecanoyl-CoA <=> 1-hexadecanoyl-sn-glycerol 3-phosphate + CoA  (cytosol)
   Genes: (SNSL317_RS25590 or WP_001272784.1) or (SNSL317_RS26380 and SNSL317_RS12645)

7. phosphoglucosamine mutase, EC 5.4.2.10
   D-Glucosamine 1-phosphate <=> D-Glucosamine 6-phosphate  (cytosol)
   Genes: 454168.5.896_3.peg

8. Stearoyl-glycerol-3-phosphate O-acyltransferase
   Glycerol 3-phosphate + Stearoyl-CoA (n-C18:0CoA) => 1-octadecanoyl-sn-glycerol 3-phosphate + CoA  (cytosol)
   Genes: (WP_001272784.1 or SNSL317_RS25590) or (SNSL317_RS26380 and SNSL317_RS12645)

9. Tetradecanoyl-CoA(myristoyl)-glycerol-3-phosphate O-acyltransferase
   Glycerol 3-phosphate + Tetradecanoyl-CoA (n-C14:0CoA) <=> 1-tetradecanoyl-sn-glycerol 3-phosphate + CoA  (cytosol)
   Genes: (SNSL317_RS25590 or WP_001272784.1) or (SNSL317_RS26380 and SNSL317_RS12645)

10. dTDP-4-amino-4,6-dideoxy-D-glucose transaminase, EC 2.6.1.59
   dTDP-4-dehydro-6-deoxy-alpha-D-glucose(2-) + L-glutamate => 2-Oxoglutarate + dTDP-4-amino-4,6-dideoxy-D-galactose  (cytosol)
   Genes: SNSL317_RS28330

11. dTDP-4-amino-4,6-dideoxy-D-glucose acetyltransferase, EC 2.3.1.210
   Acetyl-CoA + dTDP-4-amino-4,6-dideoxy-D-galactose => CoA + dTDP-4-acetamido-4,6-dideoxy-D-galactose + H+  (cytosol)
   Genes: SNSL317_RS28335

12. DTDP-4-Dehydrorhamnose 3, 5-Epimerase, EC 5.1.3.13
   dTDP-4-dehydro-6-deoxy-alpha-D-glucose(2-) => dTDP-4-dehydro-6-deoxy-L-mannose(2-)  (cytosol)
   Genes: WP_001533109.1 or SNSL317_RS22965

13. myristoyl-lipoteichoic acid synthesis (n=24), linked, N-acetylglucosamine substituted, EC 2.7.8.-
   Myristoyllipoteichoic acid (n=24), linked, unsubstituted + 24 UDP-N-acetyl-alpha-D-glucosamine(2-) <=> 24 H+ + Myristoyllipoteichoic acid (n=24), linked, N-acetyl-D-glucosamine + 24 UDP  (cytosol)
   Genes: SNSL317_RS28365

14. palmitoyl-lipoteichoic acid synthesis (n=24), linked, N-acetylglucosamine substituted, EC 2.7.8.-
   Palmitoyllipoteichoic acid (n=24), linked, unsubstituted + 24 UDP-N-acetyl-alpha-D-glucosamine(2-) <=> 24 H+ + Palmitoyllipoteichoic acid (n=24), linked, N-acetyl-D-glucosamine + 24 UDP  (cytosol)
   Genes: SNSL317_RS28365

15. stearoyl-lipoteichoic acid synthesis (n=24), linked, N-acetylglucosamine substituted, EC 2.7.8.-
   Stearoyllipoteichoic acid (n=24), linked, unsubstituted + 24 UDP-N-acetyl-alpha-D-glucosamine(2-) <=> 24 H+ + Stearoyllipoteichoic acid (n=24), linked, N-acetyl-D-glucosamine + 24 UDP  (cytosol)
   Genes: SNSL317_RS28365

16. anteisopentadecanoyl-lipoteichoic acid synthesis (n=24), linked, N-acetylglucosamine substituted, EC 2.7.8.-
   Anteisopentadecanoyllipoteichoic acid (n=24), linked, unsubstituted + 24 UDP-N-acetyl-alpha-D-glucosamine(2-) <=> Anteisopentadecanoyllipoteichoic acid (n=24), linked, N-acetyl-D-glucosamine + 24 H+ + 24 UDP  (cytosol)
   Genes: SNSL317_RS28365

17. anteisoheptadecanoyl-lipoteichoic acid synthesis (n=24), linked, N-acetylglucosamine substituted, EC 2.7.8.-
   Anteisoheptadecanoyllipoteichoic acid (n=24), linked, unsubstituted + 24 UDP-N-acetyl-alpha-D-glucosamine(2-) <=> Anteisoheptadecanoyllipoteichoic acid (n=24), linked, N-acetyl-D-glucosamine + 24 H+ + 24 UDP  (cytosol)
   Genes: SNSL317_RS28365

18. isotetradecanoyl-lipoteichoic acid synthesis (n=24), linked, N-acetylglucosamine substituted, EC 2.7.8.-
   Isotetradecanoyllipoteichoic acid (n=24), linked, unsubstituted + 24 UDP-N-acetyl-alpha-D-glucosamine(2-) <=> 24 H+ + Isotetradecanoyllipoteichoic acid (n=24), linked, N-acetyl-D-glucosamine + 24 UDP  (cytosol)
   Genes: SNSL317_RS28365

19. isopentadecanoyl-lipoteichoic acid synthesis (n=24), linked, N-acetylglucosamine substituted, EC 2.7.8.-
   Isopentadecanoyllipoteichoic acid (n=24), linked, unsubstituted + 24 UDP-N-acetyl-alpha-D-glucosamine(2-) <=> 24 H+ + Isopentadecanoyllipoteichoic acid (n=24), linked, N-acetyl-D-glucosamine + 24 UDP  (cytosol)
   Genes: SNSL317_RS28365

20. isohexadecanoyl-lipoteichoic acid synthesis (n=24), linked, N-acetylglucosamine substituted, EC 2.7.8.-
   Isohexadecanoyllipoteichoic acid (n=24), linked, unsubstituted + 24 UDP-N-acetyl-alpha-D-glucosamine(2-) <=> 24 H+ + Isohexadecanoyllipoteichoic acid (n=24), linked, N-acetyl-D-glucosamine + 24 UDP  (cytosol)
   Genes: SNSL317_RS28365

21. isoheptadecanoyl-lipoteichoic acid synthesis (n=24), linked, N-acetylglucosamine substituted, EC 2.7.8.-
   Isoheptadecanoyllipoteichoic acid (n=24), linked, unsubstituted + 24 UDP-N-acetyl-alpha-D-glucosamine(2-) <=> 24 H+ + Isoheptadecanoyllipoteichoic acid (n=24), linked, N-acetyl-D-glucosamine + 24 UDP  (cytosol)
   Genes: SNSL317_RS28365

22. UDP-N-acetylenolpyruvoylglucosamine reductase, EC 1.1.1.158
   H+ + NADPH + UDP-N-acetyl-3-O-(1-carboxyvinyl)-D-glucosamine => NADP+ + UDP-N-acetylmuramate  (cytosol)
   Genes: SNSL317_RS07920 or WP_000149784.1

23. UDP-N-acetylmuramoyl-L-alanine synthetase, EC 6.3.2.8
   L-alanine + ATP + UDP-N-acetylmuramate => ADP + H+ + phosphate + UDP-N-acetylmuramoyl-L-alanine  (cytosol)
   Genes: SNSL317_RS15545 or (WP_000919233.1 or WP_000167217.1)

24. UDP-N-acetylmuramoyl-L-alanyl-D-glutamate synthetase, EC 6.3.2.9
   ATP + D-Glutamate + UDP-N-acetylmuramoyl-L-alanine => ADP + H+ + phosphate + UDP-N-acetylmuramoyl-L-alanyl-D-glutamate  (cytosol)
   Genes: SNSL317_RS15560

25. UDP-N-acetylmuramoyl-L-alanyl-D-glutamate:L-lysine ligase
   ATP + L-lysine + UDP-N-acetylmuramoyl-L-alanyl-D-glutamate <=> ADP + H+ + phosphate + UDP-N-acetylmuramoyl-L-alanyl-alpha-D-glutamyl-L-lysine  (cytosol)
   Genes: WP_001532573.1 or SNSL317_RS13340

26. UDP-N-acetylmuramoyl-L-alanyl-D-glutamyl-meso-2,6-diaminopimelate synthetase, EC 6.3.2.13
   meso-2,6-Diaminoheptanedioate + ATP + UDP-N-acetylmuramoyl-L-alanyl-D-glutamate => ADP + H+ + phosphate + UDP-N-acetylmuramoyl-L-alanyl-D-gamma-glutamyl-meso-2,6-diaminopimelate  (cytosol)
   Genes: SNSL317_RS15575

27. UDP-N-acetylmuramoyl-L-alanyl-D-glutamyl-meso-2,6-diaminopimeloyl-D-alanyl-D-alanine synthetase, EC 6.3.2.15
   D-Alanyl-D-alanine + ATP + UDP-N-acetylmuramoyl-L-alanyl-D-gamma-glutamyl-meso-2,6-diaminopimelate => ADP + H+ + phosphate + UDP-N-acetylmuramoyl-L-alanyl-D-glutamyl-meso-2,6-diaminopimeloyl-D-alanyl-D-alanine  (cytosol)

28. phospho-N-acetylmuramoyl-pentapeptide-transferase (meso-2,6-diaminopimelate), EC 2.7.8.13
   Undecaprenyl phosphate + UDP-N-acetylmuramoyl-L-alanyl-D-glutamyl-meso-2,6-diaminopimeloyl-D-alanyl-D-alanine => Undecaprenyl-diphospho-N-acetylmuramoyl-L-alanyl-D-glutamyl-meso-2,6-diaminopimeloyl-D-alanyl-D-alanine + UMP  (cytosol)
   Genes: WP_000964141.1 or SNSL317_RS15565

29. UDP-N-acetylglucosamine-N-acetylmuramyl-(pentapeptide)pyrophosphoryl-undecaprenol N-acetylglucosamine transferase, EC 2.4.1.227
   UDP-N-acetyl-alpha-D-glucosamine(2-) + Undecaprenyl-diphospho-N-acetylmuramoyl-L-alanyl-D-glutamyl-meso-2,6-diaminopimeloyl-D-alanyl-D-alanine => H+ + Undecaprenyl-diphospho-N-acetylmuramoyl-(N-acetylglucosamine)-L-ala-D-glu-meso-2,6-diaminopimeloyl-D-ala-D-ala + UDP  (cytosol)
   Genes: SNSL317_RS15550 or WP_000016611.1

30. glutamine synthetase (uaagmda), EC 6.3.1.2
   ATP + Ammonium + Undecaprenyl-diphospho-N-acetylmuramoyl-(N-acetylglucosamine)-L-ala-D-glu-meso-2,6-diaminopimeloyl-D-ala-D-ala => ADP + H+ + phosphate + Undecaprenyl-diphospho-N-acetylmuramoyl-(N-acetylglucosamine)-L-alanyl-D-glutaminyl-meso-2,6-diaminopimeloyl-D-alanyl-D-alanine  (cytosol)
   Genes: SNSL317_RS27065

31. Peptidoglycan subunit synthesis
   Peptidoglycan polymer (n-1 subunits) + H+ + Undecaprenyl-diphospho-N-acetylmuramoyl-(N-acetylglucosamine)-L-ala-D-glu-meso-2,6-diaminopimeloyl-D-ala-D-ala => Peptidoglycan polymer (n subunits) + CO2 + Undecaprenyl diphosphate  (cytosol)
   Genes: SNSL317_RS15235 or SNSL317_RS19060

32. undecaprenyl-diphosphatase, EC 3.6.1.27
   H2O + Undecaprenyl diphosphate => H+ + phosphate + Undecaprenyl phosphate  (cytosol)
   Genes: WP_001281933.1 or WP_001520197.1 or SNSL317_RS12655

33. UDP-N-acetylglucosamine:undecaprenylphosphate N-acetylglucosamine -1-phosphate transferase, EC 2.7.8.33
   UDP-N-acetyl-alpha-D-glucosamine(2-) + Undecaprenyl phosphate => UMP + Undecaprenyl diphospho N-acetyl-glucosamine  (cytosol)
   Genes: SNSL317_RS28365

34. phospho-N-acetylmuramoyl-pentapeptide-transferase (gamma-glutamate), EC 2.7.8.13
   UDP-N-acetylmuramoyl-L-alanyl-gamma-D-glutamyl-L-lysyl-D-alanyl-D-alanine + Undecaprenyl phosphate => Undecaprenyl-diphospho-N-acetylmuramoyl-L-alanyl-gamma-D-glutamyl-L-lysyl-D-alanyl-D-alanine + UMP  (cytosol)
   Genes: WP_000964141.1 or SNSL317_RS15565

35. UDP-N-acetylglucosamine-N-acetylmuramyl-(pentapeptide)pyrophosphoryl-undecaprenol N-acetylglucosamine transferase, EC 2.4.1.227
   Undecaprenyl-diphospho-N-acetylmuramoyl-L-alanyl-gamma-D-glutamyl-L-lysyl-D-alanyl-D-alanine + UDP-N-acetyl-alpha-D-glucosamine(2-) => H+ + Undecaprenyl-diphospho-N-acetylmuramoyl-(N-acetylglucosamine)-L-alanyl-gamma-D-glutamyl-L-lysyl-D-alanyl-D-alanine + UDP  (cytosol)
   Genes: SNSL317_RS15550 or WP_000016611.1

36. glutamine synthetase (uaaGgla), EC 6.3.1.2
   ATP + Ammonium + Undecaprenyl-diphospho-N-acetylmuramoyl-(N-acetylglucosamine)-L-alanyl-gamma-D-glutamyl-L-lysyl-D-alanyl-D-alanine => ADP + H+ + phosphate + Undecaprenyl-diphospho-N-acetylmuramoyl-(N-acetylglucosamine)-L-alanyl-D-isoglutaminyl-L-lysyl-D-alanyl-D-alanine  (cytosol)
   Genes: SNSL317_RS27065

37. Undecaprenyl diphosphate synthase, EC 2.5.1.31
   Farnesyl diphosphate + 8 Isopentenyl diphosphate => 8 Diphosphate + Undecaprenyl diphosphate  (cytosol)
   Genes: SNSL317_RS15080

38. URFGTT, EC 2.1.1.-
   2-Octaprenyl-6-methoxy-1,4-benzoquinone + S-Adenosyl-L-methionine => 2-Octaprenyl-3-methyl-6-methoxy-1,4-benzoquinone + S-Adenosyl-L-homocysteine + H+  (cytosol)
   Genes: 454168.5.4449_13.peg

Subsystem: Cell wall biosynthesis